One subsystem of Path2Models BMID000000141919, a genome-scale metabolic model of Ralstonia pickettii (strain 12J): 1 reaction and 1 gene.
The model assigns no subsystems; reactions are grouped by the KEGG pathway of their KEGG reaction, so a group may be only a fragment of its pathway. Arrows are two-way because the pipeline did not curate directions.

1. Linoleoyl-CoA,hydrogen-donor:oxygen oxidoreductase, EC 1.14.19.-, 1.14.19.3
   2 H2O + gamma-linolenate + an oxidized electron acceptor <-> AH2 + linoleate + dioxygen  (intracellular)
   Genes: MetaCyc_GH94_2757_MONOMER

Subsystem: Linoleic acid metabolism